GCA_003269275.1 (dienerlab/2026_strain_course), a genome-scale metabolic model of an organism or community that the file does not name: subsystems with one or two reactions (part 1 of 3)

PPI-HYD
- H2O + PPi → 2 Phosphate + H+ in the cytosol. diphosphate phosphohydrolase (EC 3.6.1.1), encoded by QLTS01000002_1_16 or QLTS01000008_1_63.
- H2O + Triphosphate → PPi + Phosphate + H+ in the cytosol. Triphosphate phosphohydrolase (EC 3.6.1.1), encoded by QLTS01000002_1_16 or QLTS01000008_1_63.

glycolate and glyoxylate degradation I
- H+ + 2 Glyoxalate → CO2 + Tartronate semialdehyde in the cytosol. glyoxylate carboxy-lyase (dimerizing; tartronate-semialdehyde-forming) (EC 4.1.1.47), encoded by QLTS01000001_1_673 or QLTS01000012_1_50.

pyruvate fermentation to acetoin III
- H+ + Pyruvate + TPP → CO2 + 2-Hydroxyethyl-ThPP in the cytosol. pyruvate:thiamin diphosphate acetaldehydetransferase (decarboxylating) (EC 2.2.1.6), encoded by QLTS01000001_1_673 or QLTS01000012_1_50 or QLTS01000012_1_9.

pyruvate decarboxylation to acetyl CoA
- H+ + Pyruvate + TPP → CO2 + 2-Hydroxyethyl-ThPP in the cytosol. pyruvate:thiamin diphosphate acetaldehydetransferase (decarboxylating) (EC 2.2.1.6), encoded by QLTS01000001_1_673 or QLTS01000012_1_50 or QLTS01000012_1_9.

dipyrromethane cofactor biosynthesis
- H2O + 4 Porphobilinogen → 4 NH3 + Hydroxymethylbilane in the cytosol. porphobilinogen:(4-[2-carboxyethyl]-3-[carboxymethyl]pyrrol-2-yl)methyltransferase (hydrolysing) (EC 2.5.1.61), encoded by QLTS01000003_1_77.

NA-F0F1ATPSYN
- H2O + ATP → Phosphate + H+ + ADP in the cytosol. ATP phosphohydrolase (protein-secreting) (EC 7.1.2.2), encoded by QLTS01000005_1_91 or QLTS01000001_1_331 or QLTS01000001_1_517 or QLTS01000001_1_656 or QLTS01000003_1_84 or QLTS01000006_1_47.
- Phosphate [cytosol] + H+ [cytosol] + ADP [cytosol] + 4 Na+ [extracellular space] → H2O [cytosol] + ATP [cytosol] + 4 Na+ [cytosol]. Na+ F1FO ATP synthase (EC 7.2.2.1), encoded by QLTS01000005_1_91.

PI-ABC-TRANS
- H2O + ATP → Phosphate + H+ + ADP in the cytosol. ATP phosphohydrolase (protein-secreting) (EC 7.1.2.2), encoded by QLTS01000005_1_91 or QLTS01000001_1_331 or QLTS01000001_1_517 or QLTS01000001_1_656 or QLTS01000003_1_84 or QLTS01000006_1_47.
- H2O [cytosol] + ATP [cytosol] + Phosphate [extracellular space] → 2 Phosphate [cytosol] + H+ [cytosol] + ADP [cytosol]. phosphate-transporting ATPase (EC 7.3.2.1), encoded by QLTS01000001_1_517 or QLTS01000004_1_6.

arsenate detoxification III (mycothiol)
- H2O + ATP → Phosphate + H+ + ADP in the cytosol. ATP phosphohydrolase (protein-secreting) (EC 7.1.2.2), encoded by QLTS01000005_1_91 or QLTS01000001_1_331 or QLTS01000001_1_517 or QLTS01000001_1_656 or QLTS01000003_1_84 or QLTS01000006_1_47.

arsenate detoxification II
- H2O + ATP → Phosphate + H+ + ADP in the cytosol. ATP phosphohydrolase (protein-secreting) (EC 7.1.2.2), encoded by QLTS01000005_1_91 or QLTS01000001_1_331 or QLTS01000001_1_517 or QLTS01000001_1_656 or QLTS01000003_1_84 or QLTS01000006_1_47.

molybdenum cofactor biosynthesis
- H2O + ATP → Phosphate + H+ + ADP in the cytosol. ATP phosphohydrolase (protein-secreting) (EC 7.1.2.2), encoded by QLTS01000005_1_91 or QLTS01000001_1_331 or QLTS01000001_1_517 or QLTS01000001_1_656 or QLTS01000003_1_84 or QLTS01000006_1_47.
- H2O [cytosol] + ATP [cytosol] + Molybdate [extracellular space] → Phosphate [cytosol] + H+ [cytosol] + ADP [cytosol] + Molybdate [cytosol]. ATP phosphohydrolase (molybdate-importing) (EC 3.6.3.29, 3.A.1.8.-), no gene assigned.

roxarsone degradation I
- H2O + ATP → Phosphate + H+ + ADP in the cytosol. ATP phosphohydrolase (protein-secreting) (EC 7.1.2.2), encoded by QLTS01000005_1_91 or QLTS01000001_1_331 or QLTS01000001_1_517 or QLTS01000001_1_656 or QLTS01000003_1_84 or QLTS01000006_1_47.

arsenate detoxification I
- H2O + ATP → Phosphate + H+ + ADP in the cytosol. ATP phosphohydrolase (protein-secreting) (EC 7.1.2.2), encoded by QLTS01000005_1_91 or QLTS01000001_1_331 or QLTS01000001_1_517 or QLTS01000001_1_656 or QLTS01000003_1_84 or QLTS01000006_1_47.
- H2O [cytosol] + ATP [cytosol] + Phosphate [extracellular space] → 2 Phosphate [cytosol] + H+ [cytosol] + ADP [cytosol]. phosphate-transporting ATPase (EC 7.3.2.1), encoded by QLTS01000001_1_517 or QLTS01000004_1_6.

PWY-8421
- H2O + ATP → Phosphate + H+ + ADP in the cytosol. ATP phosphohydrolase (protein-secreting) (EC 7.1.2.2), encoded by QLTS01000005_1_91 or QLTS01000001_1_331 or QLTS01000001_1_517 or QLTS01000001_1_656 or QLTS01000003_1_84 or QLTS01000006_1_47.
- H2O [cytosol] + ATP [cytosol] + kdo2-lipid a [cytosol] → Phosphate [cytosol] + H+ [cytosol] + ADP [cytosol] + kdo2-lipid a [extracellular space]. ATP phosphohydrolase (lipopolysaccharide-exporting) (EC 7.5.2.5), encoded by QLTS01000001_1_6.

PWY-8422
- H2O + ATP → Phosphate + H+ + ADP in the cytosol. ATP phosphohydrolase (protein-secreting) (EC 7.1.2.2), encoded by QLTS01000005_1_91 or QLTS01000001_1_331 or QLTS01000001_1_517 or QLTS01000001_1_656 or QLTS01000003_1_84 or QLTS01000006_1_47.
- H2O [cytosol] + ATP [cytosol] + kdo2-lipid a [cytosol] → Phosphate [cytosol] + H+ [cytosol] + ADP [cytosol] + kdo2-lipid a [extracellular space]. ATP phosphohydrolase (lipopolysaccharide-exporting) (EC 7.5.2.5), encoded by QLTS01000001_1_6.

PWY-8423
- H2O + ATP → Phosphate + H+ + ADP in the cytosol. ATP phosphohydrolase (protein-secreting) (EC 7.1.2.2), encoded by QLTS01000005_1_91 or QLTS01000001_1_331 or QLTS01000001_1_517 or QLTS01000001_1_656 or QLTS01000003_1_84 or QLTS01000006_1_47.
- H2O [cytosol] + ATP [cytosol] + kdo2-lipid a [cytosol] → Phosphate [cytosol] + H+ [cytosol] + ADP [cytosol] + kdo2-lipid a [extracellular space]. ATP phosphohydrolase (lipopolysaccharide-exporting) (EC 7.5.2.5), encoded by QLTS01000001_1_6.

PWY2B4Q-9
- H2O + ATP → Phosphate + H+ + ADP in the cytosol. ATP phosphohydrolase (protein-secreting) (EC 7.1.2.2), encoded by QLTS01000005_1_91 or QLTS01000001_1_331 or QLTS01000001_1_517 or QLTS01000001_1_656 or QLTS01000003_1_84 or QLTS01000006_1_47.
- H2O [cytosol] + ATP [cytosol] + kdo2-lipid a [cytosol] → Phosphate [cytosol] + H+ [cytosol] + ADP [cytosol] + kdo2-lipid a [extracellular space]. ATP phosphohydrolase (lipopolysaccharide-exporting) (EC 7.5.2.5), encoded by QLTS01000001_1_6.

L-glutamine degradation II
- H+ + NADPH + 2-Oxoglutarate + L-Glutamine → NADP + 2 L-Glutamate in the cytosol. L-Glutamate:NADP+ oxidoreductase (transaminating) (EC 1.4.1.13), encoded by (QLTS01000001_1_86 or QLTS01000002_1_33 or QLTS01000014_1_16) and QLTS01000014_1_15.
- H2O + NADP + L-Glutamate ⇌ H+ + NH3 + NADPH + 2-Oxoglutarate in the cytosol. L-Glutamate:NADP+ oxidoreductase (deaminating) (EC 1.4.1.3, 1.4.1.4), encoded by ((QLTS01000001_1_86 or QLTS01000002_1_33 or QLTS01000014_1_16) and (QLTS01000004_1_35 or QLTS01000014_1_15)) or QLTS01000001_1_653.

guadinomine B biosynthesis
- H2O + CO2 + NH3 + 2 ATP → Phosphate + 3 H+ + 2 ADP + Carbamoylphosphate in the cytosol. Carbon-dioxide:ammonia ligase (ADP-forming,carbamate-phosphorylating) (EC 6.3.4.16), encoded by QLTS01000004_1_69.

flavin biosynthesis IV (mammalian)
- ATP + Riboflavin → H+ + ADP + FMN in the cytosol. ATP:riboflavin 5'-phosphotransferase (EC 2.7.1.26), encoded by QLTS01000001_1_176.
- ATP + FMN ⇌ PPi + FAD in the cytosol. ATP:FMN adenylyltransferase (EC 2.7.7.2), encoded by QLTS01000001_1_176.

S-adenosyl-L-methionine biosynthesis
- H2O + ATP + L-Methionine → PPi + Phosphate + H+ + S-Adenosyl-L-methionine in the cytosol. ATP:L-methionine S-adenosyltransferase (EC 2.5.1.6), encoded by QLTS01000001_1_165.
- H2O + ATP + Selenomethionine → PPi + Phosphate + H+ + Se-Adenosylselenomethionine in the cytosol. ATP:L-selenomethione S-adenosyltransferase (EC 2.5.1.6), encoded by QLTS01000001_1_165.

spermine biosynthesis
- H+ + S-Adenosyl-L-methionine → CO2 + S-Adenosylmethioninamine in the cytosol. S-adenosyl-L-methionine carboxy-lyase [(5-deoxy-5-adenosyl)(3-aminopropyl)methylsulfonium-forming] (EC 4.1.1.50), encoded by QLTS01000001_1_524.
- S-Adenosylmethioninamine + Spermidine ⇌ H+ + 5-Methylthioadenosine + Spermine in the cytosol. S-adenosylmethioninamine:spermidine 3-aminopropyltransferase (EC 2.5.1.16), encoded by QLTS01000001_1_523.

spermidine biosynthesis III
- H+ + S-Adenosyl-L-methionine → CO2 + S-Adenosylmethioninamine in the cytosol. S-adenosyl-L-methionine carboxy-lyase [(5-deoxy-5-adenosyl)(3-aminopropyl)methylsulfonium-forming] (EC 4.1.1.50), encoded by QLTS01000001_1_524.
- H+ + L-Arginine → CO2 + Agmatine in the cytosol. L-arginine carboxy-lyase (agmatine-forming) (EC 4.1.1.19), encoded by QLTS01000002_1_43 or QLTS01000012_1_31.

NAD biosynthesis from 2-amino-3-carboxymuconate semialdehyde
- NH3 + ATP + Deamido-NAD → PPi + 2 H+ + NAD + AMP in the cytosol. deamido-NAD+:ammonia ligase (AMP-forming) (EC 6.3.5.1), encoded by QLTS01000004_1_112.
- H2O + ATP + L-Glutamine + Deamido-NAD → PPi + 2 H+ + NAD + AMP + L-Glutamate in the cytosol. Deamido-NAD+:L-glutamine amido-ligase (AMP-forming) (EC 6.3.5.1), encoded by QLTS01000004_1_112.

NAD de novo biosynthesis IV (anaerobic)
- NH3 + ATP + Deamido-NAD → PPi + 2 H+ + NAD + AMP in the cytosol. deamido-NAD+:ammonia ligase (AMP-forming) (EC 6.3.5.1), encoded by QLTS01000004_1_112.
- H2O + ATP + L-Glutamine + Deamido-NAD → PPi + 2 H+ + NAD + AMP + L-Glutamate in the cytosol. Deamido-NAD+:L-glutamine amido-ligase (AMP-forming) (EC 6.3.5.1), encoded by QLTS01000004_1_112.

NAD de novo biosynthesis III
- NH3 + ATP + Deamido-NAD → PPi + 2 H+ + NAD + AMP in the cytosol. deamido-NAD+:ammonia ligase (AMP-forming) (EC 6.3.5.1), encoded by QLTS01000004_1_112.
- H2O + ATP + L-Glutamine + Deamido-NAD → PPi + 2 H+ + NAD + AMP + L-Glutamate in the cytosol. Deamido-NAD+:L-glutamine amido-ligase (AMP-forming) (EC 6.3.5.1), encoded by QLTS01000004_1_112.

NAD de novo biosynthesis I (from aspartate)
- NH3 + ATP + Deamido-NAD → PPi + 2 H+ + NAD + AMP in the cytosol. deamido-NAD+:ammonia ligase (AMP-forming) (EC 6.3.5.1), encoded by QLTS01000004_1_112.
- H2O + ATP + L-Glutamine + Deamido-NAD → PPi + 2 H+ + NAD + AMP + L-Glutamate in the cytosol. Deamido-NAD+:L-glutamine amido-ligase (AMP-forming) (EC 6.3.5.1), encoded by QLTS01000004_1_112.

methylglyoxal degradation VII
- H2O + NAD + 2-Oxopropanal → 2 H+ + Pyruvate + NADH in the cytosol. Pyruvaldehyde:NAD+ oxidoreductase (EC 1.2.1.22), encoded by QLTS01000010_1_41.

L-rhamnose degradation II
- H2O + NAD + 2-Oxopropanal → 2 H+ + Pyruvate + NADH in the cytosol. Pyruvaldehyde:NAD+ oxidoreductase (EC 1.2.1.22), encoded by QLTS01000010_1_41.
- H2O + NAD + L-Lactaldehyde → 2 H+ + L-Lactate + NADH in the cytosol. (S)-lactaldehyde:NAD+ oxidoreductase (EC 1.2.1.21), encoded by QLTS01000010_1_41.

L-lactaldehyde degradation (aerobic)
- H2O + NAD + 2-Oxopropanal → 2 H+ + Pyruvate + NADH in the cytosol. Pyruvaldehyde:NAD+ oxidoreductase (EC 1.2.1.22), encoded by QLTS01000010_1_41.
- H2O + NAD + L-Lactaldehyde → 2 H+ + L-Lactate + NADH in the cytosol. (S)-lactaldehyde:NAD+ oxidoreductase (EC 1.2.1.21), encoded by QLTS01000010_1_41.

L-malate degradation II
- NAD + L-Malate → CO2 + Pyruvate + NADH in the cytosol. (S)-malate:NAD+ oxidoreductase (decarboxylating) (EC 1.1.1.38), encoded by QLTS01000009_1_133.
- H+ + Oxaloacetate → CO2 + Pyruvate in the cytosol. oxaloacetate carboxy-lyase (pyruvate-forming) (EC 1.1.1.40), encoded by QLTS01000001_1_753 or QLTS01000004_1_100 or QLTS01000008_1_95 or QLTS01000009_1_133 or QLTS01000018_1_3.

L-alanine degradation II (to D-lactate)
- H2O + NAD + L-Glutamate ⇌ H+ + NH3 + 2-Oxoglutarate + NADH in the cytosol. L-Glutamate:NAD+ oxidoreductase (deaminating) (EC 1.4.1.3), encoded by QLTS01000001_1_653.

L-glutamate degradation I
- H2O + NAD + L-Glutamate ⇌ H+ + NH3 + 2-Oxoglutarate + NADH in the cytosol. L-Glutamate:NAD+ oxidoreductase (deaminating) (EC 1.4.1.3), encoded by QLTS01000001_1_653.

L-glutamate biosynthesis II
- H2O + NAD + L-Glutamate ⇌ H+ + NH3 + 2-Oxoglutarate + NADH in the cytosol. L-Glutamate:NAD+ oxidoreductase (deaminating) (EC 1.4.1.3), encoded by QLTS01000001_1_653.
- H2O + NADP + L-Glutamate ⇌ H+ + NH3 + NADPH + 2-Oxoglutarate in the cytosol. L-Glutamate:NADP+ oxidoreductase (deaminating) (EC 1.4.1.3, 1.4.1.4), encoded by ((QLTS01000001_1_86 or QLTS01000002_1_33 or QLTS01000014_1_16) and (QLTS01000004_1_35 or QLTS01000014_1_15)) or QLTS01000001_1_653.

L-glutamate degradation X
- H2O + NAD + L-Glutamate ⇌ H+ + NH3 + 2-Oxoglutarate + NADH in the cytosol. L-Glutamate:NAD+ oxidoreductase (deaminating) (EC 1.4.1.3), encoded by QLTS01000001_1_653.
- H2O + NADP + L-Glutamate ⇌ H+ + NH3 + NADPH + 2-Oxoglutarate in the cytosol. L-Glutamate:NADP+ oxidoreductase (deaminating) (EC 1.4.1.3, 1.4.1.4), encoded by ((QLTS01000001_1_86 or QLTS01000002_1_33 or QLTS01000014_1_16) and (QLTS01000004_1_35 or QLTS01000014_1_15)) or QLTS01000001_1_653.

ethene biosynthesis IV (engineered)
- H2O + NAD + L-Glutamate ⇌ H+ + NH3 + 2-Oxoglutarate + NADH in the cytosol. L-Glutamate:NAD+ oxidoreductase (deaminating) (EC 1.4.1.3), encoded by QLTS01000001_1_653.

L-glutamate biosynthesis III
- H2O + NADP + L-Glutamate ⇌ H+ + NH3 + NADPH + 2-Oxoglutarate in the cytosol. L-Glutamate:NADP+ oxidoreductase (deaminating) (EC 1.4.1.3, 1.4.1.4), encoded by ((QLTS01000001_1_86 or QLTS01000002_1_33 or QLTS01000014_1_16) and (QLTS01000004_1_35 or QLTS01000014_1_15)) or QLTS01000001_1_653.

trans-4-hydroxy-L-proline degradation II
- H2O + NADP + 2,5-Dioxopentanoate ⇌ 2 H+ + NADPH + 2-Oxoglutarate in the cytosol. 2,5-dioxopentanoate:NADP+ 5-oxidoreductase (EC 1.2.1.3), encoded by QLTS01000010_1_41.

L-arabinose degradation III
- H2O + NADP + 2,5-Dioxopentanoate ⇌ 2 H+ + NADPH + 2-Oxoglutarate in the cytosol. 2,5-dioxopentanoate:NADP+ 5-oxidoreductase (EC 1.2.1.3), encoded by QLTS01000010_1_41.
- L-Arabinonate → H2O + 2-Dehydro-3-deoxy-L-pentonate in the cytosol. L-Arabinonate hydro-lyase (EC 4.2.1.25), encoded by QLTS01000001_1_388.

D-galacturonate degradation II
- H2O + NADP + 2,5-Dioxopentanoate ⇌ 2 H+ + NADPH + 2-Oxoglutarate in the cytosol. 2,5-dioxopentanoate:NADP+ 5-oxidoreductase (EC 1.2.1.3), encoded by QLTS01000010_1_41.

D-galactarate degradation II
- H2O + NADP + 2,5-Dioxopentanoate ⇌ 2 H+ + NADPH + 2-Oxoglutarate in the cytosol. 2,5-dioxopentanoate:NADP+ 5-oxidoreductase (EC 1.2.1.3), encoded by QLTS01000010_1_41.

D-glucarate degradation II
- H2O + NADP + 2,5-Dioxopentanoate ⇌ 2 H+ + NADPH + 2-Oxoglutarate in the cytosol. 2,5-dioxopentanoate:NADP+ 5-oxidoreductase (EC 1.2.1.3), encoded by QLTS01000010_1_41.

D-glucuronate degradation II
- H2O + NADP + 2,5-Dioxopentanoate ⇌ 2 H+ + NADPH + 2-Oxoglutarate in the cytosol. 2,5-dioxopentanoate:NADP+ 5-oxidoreductase (EC 1.2.1.3), encoded by QLTS01000010_1_41.

L-lyxonate degradation
- H2O + NADP + 2,5-Dioxopentanoate ⇌ 2 H+ + NADPH + 2-Oxoglutarate in the cytosol. 2,5-dioxopentanoate:NADP+ 5-oxidoreductase (EC 1.2.1.3), encoded by QLTS01000010_1_41.

D-xylose degradation V
- H2O + NADP + 2,5-Dioxopentanoate ⇌ 2 H+ + NADPH + 2-Oxoglutarate in the cytosol. 2,5-dioxopentanoate:NADP+ 5-oxidoreductase (EC 1.2.1.3), encoded by QLTS01000010_1_41.
- D-Xylonate → H2O + 2-Dehydro-3-deoxy-D-xylonate in the cytosol. D-Xylonate hydro-lyase (EC 4.2.1.82), encoded by QLTS01000001_1_388.

oxalate degradation IV
- 2 H+ + O2 + Oxalate → 2 CO2 + H2O2 in the cytosol. oxalate:oxygen oxidoreductase (EC 1.2.3.4), encoded by QLTS01000001_1_410 or QLTS01000005_1_89.

ethylene biosynthesis III (microbes)
- 2 H+ + 2 O2- → H2O2 + O2 in the cytosol. Superoxide:superoxide oxidoreductase (EC 1.15.1.1), encoded by QLTS01000008_1_19.

type I lipoteichoic acid biosynthesis (S. aureus)
- UTP + Glucose-1-phosphate ⇌ PPi + UDP-glucose in the cytosol. UTP:alpha-D-glucose-1-phosphate uridylyltransferase (EC 2.7.7.64, 2.7.7.9), encoded by QLTS01000013_1_23.
- UTP + beta-L-Arabinose 1-phosphate ⇌ PPi + UDP-L-arabinose in the cytosol. UTP:beta-L-arabinose-1-phosphate uridylyltransferase (EC 2.7.7.64, 2.7.7.9), encoded by QLTS01000013_1_23.

pyruvate fermentation to acetate II
- ATP + Acetate ⇌ ADP + Acetylphosphate in the cytosol. ATP:acetate phosphotransferase (EC 2.7.2.1), encoded by QLTS01000001_1_477 or QLTS01000015_1_8.
- ATP + Propionate ⇌ ADP + Propionyl phosphate in the cytosol. ATP:propanoate phosphotransferase (EC 2.7.2.15, 2.7.2.1), encoded by QLTS01000001_1_477 or QLTS01000015_1_8.

glycine degradation (Stickland reaction)
- ATP + Acetate ⇌ ADP + Acetylphosphate in the cytosol. ATP:acetate phosphotransferase (EC 2.7.2.1), encoded by QLTS01000001_1_477 or QLTS01000015_1_8.
- ATP + Propionate ⇌ ADP + Propionyl phosphate in the cytosol. ATP:propanoate phosphotransferase (EC 2.7.2.15, 2.7.2.1), encoded by QLTS01000001_1_477 or QLTS01000015_1_8.

acetate and ATP formation from acetyl-CoA I
- ATP + Acetate ⇌ ADP + Acetylphosphate in the cytosol. ATP:acetate phosphotransferase (EC 2.7.2.1), encoded by QLTS01000001_1_477 or QLTS01000015_1_8.
- ATP + Propionate ⇌ ADP + Propionyl phosphate in the cytosol. ATP:propanoate phosphotransferase (EC 2.7.2.15, 2.7.2.1), encoded by QLTS01000001_1_477 or QLTS01000015_1_8.

glycine biosynthesis III
- Glyoxalate + L-Alanine → Pyruvate + Glycine in the cytosol. L-Alanine:glyoxylate aminotransferase (EC 2.6.1.44), encoded by QLTS01000001_1_201 or QLTS01000001_1_240 or QLTS01000001_1_28 or QLTS01000001_1_652 or QLTS01000006_1_109 or QLTS01000006_1_74 or QLTS01000007_1_107.

CMP-N-acetylneuraminate biosynthesis II (bacteria)
- H2O + UDP-N-acetylglucosamine → UDP + N-Acetyl-D-mannosamine in the cytosol. UDP-N-acetyl-D-glucosamine 2-epimerase (EC 5.1.3.14), encoded by QLTS01000005_1_96.

UDP-N-acetyl-D-galactosamine biosynthesis I
- UDP-N-acetylglucosamine ⇌ UDP-N-acetyl-D-galactosamine in the cytosol. UDP-N-acetyl-D-glucosamine 4-epimerase (EC 5.1.3.2), encoded by QLTS01000001_1_7 or QLTS01000013_1_22.

teichuronic acid biosynthesis (B. subtilis 168)
- UDP-N-acetylglucosamine ⇌ UDP-N-acetyl-D-galactosamine in the cytosol. UDP-N-acetyl-D-glucosamine 4-epimerase (EC 5.1.3.2), encoded by QLTS01000001_1_7 or QLTS01000013_1_22.

UDP-2,3-diacetamido-2,3-dideoxy-alpha-D-mannuronate biosynthesis
- H2O + 2 NAD + UDP-N-acetylglucosamine ⇌ 3 H+ + 2 NADH + UDP-N-acetyl-D-glucosaminouronate in the cytosol. UDP-N-acetyl-D-glucosamine:NAD+ 6-oxidoreductase (EC 1.1.1.136), encoded by QLTS01000002_1_68.

UDP-N-acetyl-alpha-D-galactosaminuronate biosynthesis
- H2O + 2 NAD + UDP-N-acetylglucosamine ⇌ 3 H+ + 2 NADH + UDP-N-acetyl-D-glucosaminouronate in the cytosol. UDP-N-acetyl-D-glucosamine:NAD+ 6-oxidoreductase (EC 1.1.1.136), encoded by QLTS01000002_1_68.

6-hydroxymethyl-dihydropterin diphosphate biosynthesis III (Chlamydia)
- 3 H2O + GTP → PPi + 3 H+ + Formate + 2,5-Diamino-6-(5'-phosphoribosylamino)-4-pyrimidineone in the cytosol. GTP 7,8-8,9-dihydrolase (diphosphate-forming) (EC 3.5.4.25), encoded by QLTS01000001_1_141.

desferrioxamine E biosynthesis
- H+ + L-Lysine → CO2 + Cadaverine in the cytosol. L-lysine carboxy-lyase (cadaverine-forming) (EC 4.1.1.18), encoded by QLTS01000002_1_43 or QLTS01000012_1_32.

desferrioxamine B biosynthesis
- H+ + L-Lysine → CO2 + Cadaverine in the cytosol. L-lysine carboxy-lyase (cadaverine-forming) (EC 4.1.1.18), encoded by QLTS01000002_1_43 or QLTS01000012_1_32.

bisucaberin biosynthesis
- H+ + L-Lysine → CO2 + Cadaverine in the cytosol. L-lysine carboxy-lyase (cadaverine-forming) (EC 4.1.1.18), encoded by QLTS01000002_1_43 or QLTS01000012_1_32.

PWY0-1601
- H+ + L-Lysine → CO2 + Cadaverine in the cytosol. L-lysine carboxy-lyase (cadaverine-forming) (EC 4.1.1.18), encoded by QLTS01000002_1_43 or QLTS01000012_1_32.

spermidine biosynthesis II
- ATP + L-Aspartate ⇌ ADP + 4-Phospho-L-aspartate in the cytosol. ATP:L-aspartate 4-phosphotransferase (EC 2.7.2.4), encoded by QLTS01000001_1_55 or QLTS01000004_1_96.
- Phosphate + NADP + L-Aspartate4-semialdehyde ⇌ H+ + NADPH + 4-Phospho-L-aspartate in the cytosol. L-Aspartate-4-semialdehyde:NADP+ oxidoreductase (phosphorylating) (EC 1.2.1.11), encoded by QLTS01000001_1_54.

PWY-6559-2
- ATP + L-Aspartate ⇌ ADP + 4-Phospho-L-aspartate in the cytosol. ATP:L-aspartate 4-phosphotransferase (EC 2.7.2.4), encoded by QLTS01000001_1_55 or QLTS01000004_1_96.
- Phosphate + NADP + L-Aspartate4-semialdehyde ⇌ H+ + NADPH + 4-Phospho-L-aspartate in the cytosol. L-Aspartate-4-semialdehyde:NADP+ oxidoreductase (phosphorylating) (EC 1.2.1.11), encoded by QLTS01000001_1_54.

grixazone biosynthesis
- ATP + L-Aspartate ⇌ ADP + 4-Phospho-L-aspartate in the cytosol. ATP:L-aspartate 4-phosphotransferase (EC 2.7.2.4), encoded by QLTS01000001_1_55 or QLTS01000004_1_96.
- Phosphate + NADP + L-Aspartate4-semialdehyde ⇌ H+ + NADPH + 4-Phospho-L-aspartate in the cytosol. L-Aspartate-4-semialdehyde:NADP+ oxidoreductase (phosphorylating) (EC 1.2.1.11), encoded by QLTS01000001_1_54.

L-methionine biosynthesis IV
- ATP + L-Aspartate ⇌ ADP + 4-Phospho-L-aspartate in the cytosol. ATP:L-aspartate 4-phosphotransferase (EC 2.7.2.4), encoded by QLTS01000001_1_55 or QLTS01000004_1_96.
- Phosphate + NADP + L-Aspartate4-semialdehyde ⇌ H+ + NADPH + 4-Phospho-L-aspartate in the cytosol. L-Aspartate-4-semialdehyde:NADP+ oxidoreductase (phosphorylating) (EC 1.2.1.11), encoded by QLTS01000001_1_54.

cremeomycin biosynthesis
- ATP + L-Aspartate ⇌ ADP + 4-Phospho-L-aspartate in the cytosol. ATP:L-aspartate 4-phosphotransferase (EC 2.7.2.4), encoded by QLTS01000001_1_55 or QLTS01000004_1_96.
- Phosphate + NADP + L-Aspartate4-semialdehyde ⇌ H+ + NADPH + 4-Phospho-L-aspartate in the cytosol. L-Aspartate-4-semialdehyde:NADP+ oxidoreductase (phosphorylating) (EC 1.2.1.11), encoded by QLTS01000001_1_54.

PWY-8402
- H2O + L-Asparagine → NH3 + L-Aspartate in the cytosol. L-Asparagine amidohydrolase (EC 3.5.1.38, 3.5.1.1), encoded by QLTS01000008_1_90.

PWY-8419
- L-Aspartate → NH3 + Fumarate in the cytosol. L-Aspartate ammonia-lyase (EC 3.5.1.38, 3.5.1.1), encoded by QLTS01000008_1_90.

5,6-dimethylbenzimidazole biosynthesis I (aerobic)
- ATP + Riboflavin → H+ + ADP + FMN in the cytosol. ATP:riboflavin 5'-phosphotransferase (EC 2.7.1.26), encoded by QLTS01000001_1_176.

roseoflavin biosynthesis
- ATP + Riboflavin → H+ + ADP + FMN in the cytosol. ATP:riboflavin 5'-phosphotransferase (EC 2.7.1.26), encoded by QLTS01000001_1_176.

L-arginine degradation IV (arginine decarboxylase/agmatine deiminase pathway)
- H+ + L-Arginine → CO2 + Agmatine in the cytosol. L-arginine carboxy-lyase (agmatine-forming) (EC 4.1.1.19), encoded by QLTS01000002_1_43 or QLTS01000012_1_31.

putrescine biosynthesis I
- H+ + L-Arginine → CO2 + Agmatine in the cytosol. L-arginine carboxy-lyase (agmatine-forming) (EC 4.1.1.19), encoded by QLTS01000002_1_43 or QLTS01000012_1_31.

putrescine biosynthesis II
- H+ + L-Arginine → CO2 + Agmatine in the cytosol. L-arginine carboxy-lyase (agmatine-forming) (EC 4.1.1.19), encoded by QLTS01000002_1_43 or QLTS01000012_1_31.

arginine dependent acid resistance
- H+ + L-Arginine → CO2 + Agmatine in the cytosol. L-arginine carboxy-lyase (agmatine-forming) (EC 4.1.1.19), encoded by QLTS01000002_1_43 or QLTS01000012_1_31.

L-arginine degradation III (arginine decarboxylase/agmatinase pathway)
- H+ + L-Arginine → CO2 + Agmatine in the cytosol. L-arginine carboxy-lyase (agmatine-forming) (EC 4.1.1.19), encoded by QLTS01000002_1_43 or QLTS01000012_1_31.

D-cycloserine biosynthesis
- L-Serine + Acetyl-CoA → CoA + O-Acetyl-L-serine in the cytosol. acetyl-CoA:L-serine O-acetyltransferase (EC 2.3.1.30), encoded by QLTS01000002_1_32.

formaldehyde oxidation IV (thiol-independent)
- H2O + NAD + Formaldehyde → 2 H+ + NADH + Formate in the cytosol. Formaldehyde:NAD+ oxidoreductase (EC 1.2.1.46), encoded by QLTS01000010_1_41.

INDOLE-SALVAGE-PWY
- L-Serine + indol → H2O + L-Tryptophan in the cytosol. L-serine hydro-lyase (adding indole; L-tryptophan-forming) (EC 4.2.1.122), encoded by QLTS01000002_1_34 or QLTS01000010_1_51.

L-homophenylalanine biosynthesis
- 2-Oxoglutarate + L-Phenylalanine ⇌ L-Glutamate + Phenylpyruvate in the cytosol. L-Phenylalanine:2-oxoglutarate aminotransferase (EC 2.6.1.1, 2.6.1.57, 2.6.1.27), encoded by QLTS01000001_1_201 or QLTS01000001_1_240.

pyruvate fermentation to lactate
- NAD + L-Lactate ⇌ H+ + Pyruvate + NADH in the cytosol. (S)-Lactate:NAD+ oxidoreductase (EC 1.1.1.27), encoded by QLTS01000014_1_10.
- NAD + 3-Mercaptolactate ⇌ H+ + NADH + Mercaptopyruvate in the cytosol. 3-Mercaptolactate:NAD+ oxidoreductase (EC 1.1.1.27), encoded by QLTS01000014_1_10.

4-aminobutanoate degradation I
- H2O + NAD + 4-Oxobutanoate → 2 H+ + NADH + Succinate in the cytosol. Succinate-semialdehyde:NAD+ oxidoreductase (EC 1.2.1.24), encoded by QLTS01000010_1_41.
- 2-Oxoglutarate + beta-Alanine ⇌ L-Glutamate + 3-Oxopropanoate in the cytosol. beta-alanine:2-oxoglutarate aminotransferase (EC 2.6.1.120), encoded by QLTS01000001_1_28 or QLTS01000006_1_109.

N-methylpyrrolidone degradation
- H2O + NAD + 4-Oxobutanoate → 2 H+ + NADH + Succinate in the cytosol. Succinate-semialdehyde:NAD+ oxidoreductase (EC 1.2.1.24), encoded by QLTS01000010_1_41.

4-hydroxyphenylacetate degradation
- H2O + NADP + 4-Oxobutanoate → 2 H+ + NADPH + Succinate in the cytosol. Succinate-semialdehyde:NADP+ oxidoreductase (EC 1.2.1.79), encoded by QLTS01000010_1_41.
- H2O + NAD + 5-Carboxymethyl-2-hydroxymuconic semialdehyde ⇌ 2 H+ + NADH + 5-Carboxymethyl-2-hydroxymuconate in the cytosol. 5-carboxymethyl-2-hydroxymuconic-semialdehyde:NAD+ oxidoreductase (EC 1.2.1.60), encoded by QLTS01000010_1_41.

TCA cycle IV (2-oxoglutarate decarboxylase)
- H2O + NADP + 4-Oxobutanoate → 2 H+ + NADPH + Succinate in the cytosol. Succinate-semialdehyde:NADP+ oxidoreductase (EC 1.2.1.79), encoded by QLTS01000010_1_41.

nicotine degradation I (pyridine pathway)
- H2O + NADP + 4-Oxobutanoate → 2 H+ + NADPH + Succinate in the cytosol. Succinate-semialdehyde:NADP+ oxidoreductase (EC 1.2.1.79), encoded by QLTS01000010_1_41.
- 2-Oxoglutarate + beta-Alanine ⇌ L-Glutamate + 3-Oxopropanoate in the cytosol. beta-alanine:2-oxoglutarate aminotransferase (EC 2.6.1.120), encoded by QLTS01000001_1_28 or QLTS01000006_1_109.

4-aminobutanoate degradation II
- H2O + NADP + 4-Oxobutanoate → 2 H+ + NADPH + Succinate in the cytosol. Succinate-semialdehyde:NADP+ oxidoreductase (EC 1.2.1.79), encoded by QLTS01000010_1_41.
- 2-Oxoglutarate + beta-Alanine ⇌ L-Glutamate + 3-Oxopropanoate in the cytosol. beta-alanine:2-oxoglutarate aminotransferase (EC 2.6.1.120), encoded by QLTS01000001_1_28 or QLTS01000006_1_109.

nicotine degradation II (pyrrolidine pathway)
- H2O + NADP + 4-Oxobutanoate → 2 H+ + NADPH + Succinate in the cytosol. Succinate-semialdehyde:NADP+ oxidoreductase (EC 1.2.1.79), encoded by QLTS01000010_1_41.

jadomycin biosynthesis
- ATP + Acetyl-CoA + H2CO3 → Phosphate + H+ + ADP + Malonyl-CoA in the cytosol. Acetyl-CoA:carbon-dioxide ligase (ADP-forming) (EC 6.4.1.2), encoded by (QLTS01000003_1_112 or QLTS01000004_1_100) and (QLTS01000007_1_82 or QLTS01000008_1_95 or QLTS01000020_1_1).

glycine biosynthesis IV
- L-Threonine → Glycine + Acetaldehyde in the cytosol. L-threonine acetaldehyde-lyase (glycine-forming) (EC 4.1.2.48, 4.1.2.5), no gene assigned.
- L-Allothreonine ⇌ Glycine + Acetaldehyde in the cytosol. L-Allothreonine acetaldehyde-lyase (EC 4.1.2.48, 4.1.2.5), no gene assigned.

L-threonine degradation IV
- L-Threonine → Glycine + Acetaldehyde in the cytosol. L-threonine acetaldehyde-lyase (glycine-forming) (EC 4.1.2.48, 4.1.2.5), no gene assigned.
- L-Allothreonine ⇌ Glycine + Acetaldehyde in the cytosol. L-Allothreonine acetaldehyde-lyase (EC 4.1.2.48, 4.1.2.5), no gene assigned.

urea degradation I
- ATP + H2CO3 + Urea → Phosphate + H+ + ADP + Allophanate in the cytosol. Urea:carbon-dioxide ligase (ADP-forming) (EC 6.3.4.6), encoded by QLTS01000008_1_95.
- H2O + CO2 + ATP + Urea → Phosphate + 2 H+ + ADP + Allophanate in the cytosol. Urea carboxylase (EC 6.3.4.6), encoded by QLTS01000008_1_95.

S-(6-hydroxy-4-methylhexan-4-yl)-L-cysteinylglycine degradation
- H2O + L-Cysteine → H+ + Pyruvate + NH3 + H2S in the cytosol. L-Cysteine hydrogen-sulfide-lyase (deaminating; pyruvate-forming) (EC 4.4.1.1, 4.4.1.28), encoded by QLTS01000001_1_341 or QLTS01000007_1_109.
- H2O + L-Cystine ⇌ Pyruvate + NH3 + Thiocysteine in the cytosol. L-Cystine L-Cysteine-lyase (deaminating) (EC 4.4.1.1, 4.4.1.28), encoded by QLTS01000001_1_341 or QLTS01000007_1_109.

benzoyl-CoA degradation I (aerobic)
- CoA + 3-Oxoadipyl-CoA → Acetyl-CoA + Succinyl-CoA in the cytosol. Succinyl-CoA:acetyl-CoA C-acyltransferase (EC 2.3.1.16, 2.3.1.9), encoded by QLTS01000001_1_399.

3-oxoadipate degradation
- CoA + 3-Oxoadipyl-CoA → Acetyl-CoA + Succinyl-CoA in the cytosol. Succinyl-CoA:acetyl-CoA C-acyltransferase (EC 2.3.1.16, 2.3.1.9), encoded by QLTS01000001_1_399.

4-methylcatechol degradation (ortho cleavage)
- CoA + 3-Oxoadipyl-CoA → Acetyl-CoA + Succinyl-CoA in the cytosol. Succinyl-CoA:acetyl-CoA C-acyltransferase (EC 2.3.1.16, 2.3.1.9), encoded by QLTS01000001_1_399.

adipate biosynthesis
- CoA + 3-Oxoadipyl-CoA → Acetyl-CoA + Succinyl-CoA in the cytosol. Succinyl-CoA:acetyl-CoA C-acyltransferase (EC 2.3.1.16, 2.3.1.9), encoded by QLTS01000001_1_399.

phenylacetate degradation I (aerobic)
- CoA + 3-Oxoadipyl-CoA → Acetyl-CoA + Succinyl-CoA in the cytosol. Succinyl-CoA:acetyl-CoA C-acyltransferase (EC 2.3.1.16, 2.3.1.9), encoded by QLTS01000001_1_399.

crotonyl-CoA/ethylmalonyl-CoA/hydroxybutyryl-CoA cycle (engineered)
- L-methylmalonyl-CoA ⇌ Succinyl-CoA in the cytosol. (R)-Methylmalonyl-CoA CoA-carbonylmutase (EC 5.4.99.2), encoded by (QLTS01000005_1_37 or QLTS01000008_1_78) and QLTS01000005_1_38.

L-cysteine degradation III
- 2-Oxoglutarate + L-Cysteine ⇌ L-Glutamate + Mercaptopyruvate in the cytosol. L-Cysteine:2-oxoglutarate aminotransferase (EC 2.6.1.1, 2.6.1.57, 2.6.1.27), encoded by QLTS01000001_1_201 or QLTS01000001_1_240.

muropeptide degradation
- H2O + Cys-Gly → Glycine + L-Cysteine in the cytosol. L-cysteinylglycine dipeptidase (EC 3.4.11.1), encoded by QLTS01000001_1_59.

PWY3
- H2O + Cys-Gly → Glycine + L-Cysteine in the cytosol. L-cysteinylglycine dipeptidase (EC 3.4.11.1), encoded by QLTS01000001_1_59.
- H2O + R-S-Cysteinylglycine ⇌ H+ + Glycine + R-S-Alanine in the cytosol. rxn12003 (EC 3.4.11.1), encoded by QLTS01000001_1_59.

beta-alanine degradation II
- L-Alanine + 3-Oxopropanoate ⇌ Pyruvate + beta-Alanine in the cytosol. L-Alanine:3-oxopropanoate aminotransferase (EC 2.6.1.18), encoded by QLTS01000006_1_109.
- L-Alanine + 3-Oxo-2-methylpropanoate ⇌ Pyruvate + L-3-Amino-isobutyrate in the cytosol. L-Alanine:3-oxopropanoate aminotransferase (EC 2.6.1.18), encoded by QLTS01000006_1_109.

PWY-8120
- 2-Oxoglutarate + beta-Alanine ⇌ L-Glutamate + 3-Oxopropanoate in the cytosol. beta-alanine:2-oxoglutarate aminotransferase (EC 2.6.1.120), encoded by QLTS01000001_1_28 or QLTS01000006_1_109.

glycine biosynthesis I
- H2O + Glycine + 5-10-Methylenetetrahydrofolate ⇌ L-Serine + Tetrahydrofolate in the cytosol. 5,10-Methylenetetrahydrofolate:glycine hydroxymethyltransferase (EC 2.1.2.1), encoded by QLTS01000005_1_100.
- L-Serine + H4MPT → H2O + Glycine + 5,10-Methylenetetrahydromethanopterin in the cytosol. 5,10-methylenetetrahydromethanopterin:glycine hydroxymethyltransferase (EC 2.1.2.1), encoded by QLTS01000005_1_100. Closed in the default model.

CDP-4-dehydro-3,6-dideoxy-D-glucose biosynthesis
- Glucose-1-phosphate + CTP ⇌ PPi + CDP-glucose in the cytosol. CTP:alpha-D-glucose-1-phosphate cytidylyltransferase (EC 2.7.7.33), encoded by QLTS01000012_1_12.
- CDP-glucose → H2O + CDP-4-dehydro-6-deoxy-D-glucose in the cytosol. CDPglucose 4,6-hydro-lyase (EC 4.2.1.45), encoded by QLTS01000012_1_11.

pyrimidine nucleobases salvage I
- Uracil + PRPP → PPi + H+ + UMP in the cytosol. UMP:diphosphate phospho-alpha-D-ribosyltransferase (EC 2.4.2.9), encoded by QLTS01000005_1_99 or QLTS01000006_1_92.

anthranilate degradation III (anaerobic)
- ATP + CoA + Anthranilate → PPi + AMP + Anthranilyl-CoA in the cytosol. Anthranilate:CoA ligase (AMP-forming) (EC 6.2.1.32), encoded by QLTS01000002_1_140.
- ATP + CoA + N-Methylanthranilate → PPi + AMP + N-Methylanthraniloyl-CoA in the cytosol. N-Methylanthranilate:CoA ligase (AMP-forming) (EC 6.2.1.32), encoded by QLTS01000002_1_140.

anthranilate degradation II (aerobic)
- ATP + CoA + Anthranilate → PPi + AMP + Anthranilyl-CoA in the cytosol. Anthranilate:CoA ligase (AMP-forming) (EC 6.2.1.32), encoded by QLTS01000002_1_140.
- ATP + CoA + N-Methylanthranilate → PPi + AMP + N-Methylanthraniloyl-CoA in the cytosol. N-Methylanthranilate:CoA ligase (AMP-forming) (EC 6.2.1.32), encoded by QLTS01000002_1_140.

2-heptyl-3-hydroxy-4(1H)-quinolone biosynthesis
- ATP + CoA + Anthranilate → PPi + AMP + Anthranilyl-CoA in the cytosol. Anthranilate:CoA ligase (AMP-forming) (EC 6.2.1.32), encoded by QLTS01000002_1_140.
- ATP + CoA + N-Methylanthranilate → PPi + AMP + N-Methylanthraniloyl-CoA in the cytosol. N-Methylanthranilate:CoA ligase (AMP-forming) (EC 6.2.1.32), encoded by QLTS01000002_1_140.

aurachin RE biosynthesis
- ATP + CoA + Anthranilate → PPi + AMP + Anthranilyl-CoA in the cytosol. Anthranilate:CoA ligase (AMP-forming) (EC 6.2.1.32), encoded by QLTS01000002_1_140.
- ATP + CoA + N-Methylanthranilate → PPi + AMP + N-Methylanthraniloyl-CoA in the cytosol. N-Methylanthranilate:CoA ligase (AMP-forming) (EC 6.2.1.32), encoded by QLTS01000002_1_140.

aurachin A, B, C and D biosynthesis
- ATP + CoA + Anthranilate → PPi + AMP + Anthranilyl-CoA in the cytosol. Anthranilate:CoA ligase (AMP-forming) (EC 6.2.1.32), encoded by QLTS01000002_1_140.
- ATP + CoA + N-Methylanthranilate → PPi + AMP + N-Methylanthraniloyl-CoA in the cytosol. N-Methylanthranilate:CoA ligase (AMP-forming) (EC 6.2.1.32), encoded by QLTS01000002_1_140.

cytidine-5'-diphosphate-glycerol biosynthesis
- NAD + Glycerol ⇌ H+ + NADH + D-Glyceraldehyde in the cytosol. Glycerol:NAD+ oxidoreductase (EC 1.1.1.-, 1.1.1.1, 1.1.1.21), encoded by QLTS01000001_1_174 or QLTS01000008_1_85.

PRPP biosynthesis
- ATP + ribose-5-phosphate → H+ + AMP + PRPP in the cytosol. ATP:D-ribose-5-phosphate diphosphotransferase (EC 2.7.6.1), encoded by QLTS01000005_1_111.
- ATP + alpha-D-Ribose 5-phosphate → H+ + AMP + PRPP in the cytosol. ATP:D-ribose-5-phosphate diphosphotransferase (EC 2.7.6.1), encoded by QLTS01000005_1_111.

ribose phosphorylation
- ATP + D-Ribose → H+ + ADP + ribose-5-phosphate in the cytosol. ATP:D-ribose 5-phosphotransferase (EC 2.7.1.15), encoded by QLTS01000001_1_440.
- ATP + Thyminose → H+ + ADP + deoxyribose-5-phosphate in the cytosol. Deoxyribokinase (EC 2.7.1.15), no gene assigned.

RIB5PISOM-RXN-PWY
- ribose-5-phosphate ⇌ D-Ribulose5-phosphate in the cytosol. D-ribose-5-phosphate aldose-ketose-isomerase (EC 5.3.1.6), no gene assigned.
- alpha-D-Ribose 5-phosphate ⇌ D-Ribulose5-phosphate in the cytosol. D-ribose-5-phosphate aldose-ketose-isomerase (EC 5.3.1.6), no gene assigned.

GAPDHSYNEC-RXN-PWY
- Phosphate + NAD + Glyceraldehyde3-phosphate ⇌ H+ + NADH + 1,3-Bisphospho-D-glycerate in the cytosol. D-Glyceraldehyde-3-phosphate:NAD+ oxidoreductase(phosphorylating) (EC 1.2.1.12), encoded by QLTS01000004_1_6.
- H+ + NADPH + 1,3-Bisphospho-D-glycerate → Phosphate + NADP + Glyceraldehyde3-phosphate in the cytosol. D-Glyceraldehyde-3-phosphate:NADP+ oxidoreductase(phosphorylating) (EC 1.2.1.13), encoded by QLTS01000004_1_6.

2-deoxy-D-ribose degradation I
- ATP + Thyminose → H+ + ADP + deoxyribose-5-phosphate in the cytosol. Deoxyribokinase (EC 2.7.1.15), no gene assigned.
- deoxyribose-5-phosphate ⇌ Acetaldehyde + Glyceraldehyde3-phosphate in the cytosol. 2-deoxy-D-ribose-5-phosphate acetaldehyde-lyase (D-glyceraldehyde-3-phosphate-forming) (EC 4.1.2.4), encoded by QLTS01000002_1_173.

galactitol degradation
- ATP + D-Tagatose 6-phosphate → H+ + ADP + D-Tagatose 1,6-biphosphate in the cytosol. ATP:D-tagatose-6-phosphate 1-phosphotransferase (EC 2.7.1.11), encoded by QLTS01000001_1_627.
- D-Tagatose 1,6-biphosphate ⇌ Glyceraldehyde3-phosphate + Glycerone-phosphate in the cytosol. D-tagatose 1,6-bisphosphate D-glyceraldehyde-3-phosphate-lyase (glycerone-phosphate-forming) (EC 4.1.2.40), encoded by QLTS01000011_1_8.